Vibrio-natriegens-CCUG16371-LB-M9 (27410/27410-2020-group-project-group-7_vibrio-natriegens): NAD Metabolism
Organism: Vibrio natriegens
5 reactions and 3 genes.
The model file names no subsystems; reactions are grouped by the subsystem or pathway that their identifiers have in BiGG, VMH, KEGG or MetaCyc, so a group may be only a fragment of its pathway.

1. Nicotinate-mononucleotide adenylyltransferase, EC 6.3.5.1
   ATP + Deamino-NAD+ + L-Glutamine + H2O -> AMP + L-Glutamate + H+ + Nicotinamide adenine dinucleotide + Diphosphate  (cytosol)
   Genes: WP_065298221.1 or WP_081281008.1

2. Nicotinamide ribonucleotide phosphohydrolase, EC 3.1.3.5
   H2O + NMN -> Phosphate + N Ribosylnicotinamide C11H15N2O5  (cytosol)
   Genes: WP_014231152.1

3. Purine nucleoside phosphorylase, EC 2.4.2.1
   Phosphate + N Ribosylnicotinamide C11H15N2O5 <-> H+ + Nicotinamide + Alpha-D-Ribose 1-phosphate  (cytosol)

4. Nucleotide phosphatase, EC 2.4.2.1
   H+ + Nicotinate + Alpha-D-Ribose 1-phosphate -> Phosphate + Nicotinate D-ribonucleoside  (cytosol)

5. Nicotinate D-ribonucleotide synthase (ATP), EC 2.7.1.173
   ATP + Nicotinate D-ribonucleoside -> ADP + H+ + Nicotinate D-ribonucleotide  (cytosol)
   Genes: WP_014231152.1